One subsystem of GFM_MEintmetabat283_SEED_model (celawson87/reverseEcology), a genome-scale metabolic model of an organism or community that the file does not name: 3 reactions and 4 genes.
The model file names no subsystems; reactions are grouped by the subsystem or pathway that their identifiers have in BiGG, VMH, KEGG or MetaCyc, so a group may be only a fragment of its pathway.

1. ATP:glycerone phosphotransferase, EC 2.7.1.29
   ATP + Glycerone <=> ADP + Glycerone-phosphate  (cytosol_0)
   Genes: kb|g.236091.CDS.506

2. Glycerol:NAD+ oxidoreductase, EC 1.1.1.1
   NAD + Glycerol <=> H+ + NADH + D-Glyceraldehyde  (cytosol_0)
   Genes: kb|g.236091.CDS.139

3. D-Glyceraldehyde:NAD+ oxidoreductase, EC 1.2.1.3
   H2O + NAD + D-Glyceraldehyde => 2 H+ + NADH + Glycerate  (cytosol_0)
   Genes: kb|g.236091.CDS.401 or kb|g.236091.CDS.400

Subsystem: Glycerolipid metabolism